Propanoate metabolism in Homo sapiens
Subsystem of blankName (saracardoso/Metabolic_Models), a genome-scale metabolic model of Homo sapiens. It holds 21 reactions and 45 genes.

reaction | equation | compartment | EC | gene rule | PMID
MAR00153 | ATP + CoA + propanoate => AMP + PPi + propanoyl-CoA | cytosol | 6.2.1.17, 6.2.1.1, 3.1.2.2 | ACSS3 or ACSS2 or ACSS1 | 11013297, 11013297, 10843999, 11150295, 1924964, 2009071, 7341659 Closed in the default model.
MAR04331 | AMP + H+ + propanoyl-CoA => CoA + propinol adenylate | cytosol | 6.2.1.17, 6.2.1.1 | ACSS3 or ACSS2 or ACSS1 | 10843999, 1924964, 2009071, 2884217, 7341659 Closed in the default model.
MAR08078 | H2O + OAA + propanoyl-CoA => 2-methylcitrate + CoA + H+ | cytosol | - | - | -
MAR03800 | 2-oxobutyrate + CoA + NAD+ => CO2 + NADH + propanoyl-CoA | mitochondria | 1.2.7.2 | BCKDHB and DLD and DBT and BCKDHA | 2649080, 283398, 3718468, 9381974
MAR03212 | FAD + propanoyl-CoA => acrylyl-CoA + FADH2 | mitochondria | 1.3.99.3 | ACAD10 or ACADM or ACADS or ACAD8 or ACAD9 or ACADSB or ACAD11 | - Closed in the default model.
MAR03797 | AMP + PPi + propanoyl-CoA => ATP + CoA + propanoate | mitochondria | 6.2.1.17 | ACSS3 or ACSS2 or ACSS1 | 10843999, 11150295, 1924964, 2009071, 7341659 Closed in the default model.
MAR04460 | ATP + H+ + propanoate => PPi + propinol adenylate | mitochondria | 6.2.1.1, 6.2.1.17 | ACSS3 or ACSS2 or ACSS1 | 10843999, 1924964, 2009071, 2884217, 7341659 Closed in the default model.
Formation of 2-Methyl-3-Oxo-Valeryl Coa | 2 propanoyl-CoA <=> CoA + 2-Methyl-3-Oxo-Valeryl Coenzyme A | mitochondria | 2.3.1.9 | ACAT1 | -
Formation of 2-Methyl-3-Oxo-Valerate | H2O + 2-Methyl-3-Oxo-Valeryl Coenzyme A => CoA + H+ + 2-Methyl-3-Oxo-Valerate | mitochondria | - | - | -
MAR04105 | H+ + malonyl-CoA => acetyl-CoA + CO2 | cytosol | 4.1.1.9 | MLYCD | 101148, 10455107, 15003260, 4180063, 4731972, 5578610, 9869665 Closed in the default model.
MAR04106 | H+ + malonyl-CoA => acetyl-CoA + CO2 | mitochondria | 4.1.1.9 | MLYCD | 101148, 10455107, 15003260, 4180063, 4731972, 5578610, 9869665
MAR04107 | H+ + malonyl-CoA => acetyl-CoA + CO2 | peroxisome | 4.1.1.9 | MLYCD | 101148, 10455107, 15003260, 4180063, 4731972, 5578610, 9869665 Closed in the default model.
MAR04459 | ATP + H+ + propanoate => PPi + propinol adenylate | cytosol | 6.2.1.1, 6.2.1.17 | ACSS3 or ACSS2 or ACSS1 | 10843999, 1924964, 2009071, 2884217, 7341659 Closed in the default model.
MAR04464 | acetoacetate + H+ => acetone + CO2 | mitochondria | 4.1.1.4 | - | 4076528, 4624981, 963888
MAR04741 | 3-hydroxypropionyl-CoA + H2O => CoA + H+ + hydracrylate | mitochondria | 3.1.2.4 | HIBCH | 10989434, 8188708, 8824301
MAR04497 | hydracrylate + NAD+ => 3-oxopropanoate + H+ + NADH | mitochondria | 1.1.1.59 | DHCR24 | 13672942
MAR04282 | 3-oxopropanoate + CoA + NAD+ => acetyl-CoA + CO2 + NADH | mitochondria | 1.2.1.18, 1.2.1.27 | ALDH6A1 | 10989432, 1527093, 2768248, 4285894
MAR09803 | 2 H+ + malonyl-CoA + NADPH => H2O + NADP+ + 3-oxopropionyl-CoA | mitochondria | - | - | - Closed in the default model.
MAR09804 | 3-hydroxypropionyl-CoA + NADP+ => H+ + NADPH + 3-oxopropionyl-CoA | mitochondria | 1.1.1.- | HSD17B14 or HSD3B7 or DHRS2 or HTATIP2 or RDH10 or MDH1B or RDH12 or CBR4 or CTBP1 or RDH13 or BDH2 or HSD11B1L or SDR9C7 or SDR16C5 or HSD11B2 or SDR42E2 or SDR42E1 or WWOX or AKR1C1 or ADH5 or AKR1B10 or HSD17B11 or AKR1C4 or HSD17B8 or AKR1B15 or RDH14 | - Closed in the default model.
Acetate Coenzyme A Ligase (ADP-Forming) | ATP + CoA + propanoate => ADP + Pi + propanoyl-CoA | cytosol | 6.2.1.13 | ACSS2 | 10843999 Closed in the default model.
Formation of 2-Methyl-3-Hydroxy-Valerate | H+ + NADH + 2-Methyl-3-Oxo-Valerate <=> NAD+ + 2-Methyl-3-Hydroxy-Valerate | cytosol | - | - | -